MetaCyc:CMP phosphorylation in an organism or community that the file does not name
Subsystem of Model Exported from COBRA Toolbox (emilpaulitz/PCM), a genome-scale metabolic model of an organism or community that the file does not name. It holds 3 reactions and 1 gene.

reaction | equation | compartment | EC | gene rule | PMID
R00512: ATP:CMP phosphotransferase | Adenosine 5-triphosphate + Cytidine 5-monophosphate + 0.447453 prot_standard => Adenosine 5-diphosphate + CDP | chloroplast | 2.7.4.14, 2.7.4.25 | - | -
R00512_REV: ATP:CMP phosphotransferase (reversible) | Adenosine 5-diphosphate + CDP + 0.447453 prot_standard => Adenosine 5-triphosphate + Cytidine 5-monophosphate | chloroplast | 2.7.4.14, 2.7.4.25 | - | -
R00570: ATP:CDP phosphotransferase | Adenosine 5-triphosphate + CDP + 0.00284732 prot_G01365 => Adenosine 5-diphosphate + Cytidine triphosphate | chloroplast | 2.7.4.6 | ATZin9_5G61400 | -